ecModel (SysBioChalmers/EnzymeConstrained_humanModels): Transport reactions (part 7 of 37)
Organism: Homo sapiens
8155 reactions and 606 genes.

reaction | equation | compartment | EC | gene rule | PMID
HMR_6192_REV: (reversible) | HCO3- [extracellular] + prostaglandin E1 [cytosol] + S-glutathionyl-ethacrynic acid [extracellular] -> HCO3- [cytosol] + prostaglandin E1 [extracellular] + S-glutathionyl-ethacrynic acid [cytosol] | several | - | SLCO1B1 | -
HMR_6183 | HCO3- [cytosol] + prostaglandin D1 [extracellular] + S-glutathionyl-ethacrynic acid [cytosol] -> HCO3- [extracellular] + prostaglandin D1 [cytosol] + S-glutathionyl-ethacrynic acid [extracellular] | several | - | SLCO1B1 | -
HMR_6194_REV: (reversible) | HCO3- [extracellular] + prostaglandin E3 [cytosol] + S-glutathionyl-2-4-dinitrobenzene [extracellular] -> HCO3- [cytosol] + prostaglandin E3 [extracellular] + S-glutathionyl-2-4-dinitrobenzene [cytosol] | several | - | SLCO1B1 | -
HMR_6185 | HCO3- [cytosol] + prostaglandin D2 [extracellular] + S-glutathionyl-2-4-dinitrobenzene [cytosol] -> HCO3- [extracellular] + prostaglandin D2 [cytosol] + S-glutathionyl-2-4-dinitrobenzene [extracellular] | several | - | SLCO1B1 | -
HMR_6195_REV: (reversible) | HCO3- [extracellular] + prostaglandin E3 [cytosol] + S-glutathionyl-ethacrynic acid [extracellular] -> HCO3- [cytosol] + prostaglandin E3 [extracellular] + S-glutathionyl-ethacrynic acid [cytosol] | several | - | SLCO1B1 | -
HMR_6186 | HCO3- [cytosol] + prostaglandin D2 [extracellular] + S-glutathionyl-ethacrynic acid [cytosol] -> HCO3- [extracellular] + prostaglandin D2 [cytosol] + S-glutathionyl-ethacrynic acid [extracellular] | several | - | SLCO1B1 | -
HMR_6197_REV: (reversible) | HCO3- [extracellular] + prostaglandin F1alpha [cytosol] + S-glutathionyl-2-4-dinitrobenzene [extracellular] -> HCO3- [cytosol] + prostaglandin F1alpha [extracellular] + S-glutathionyl-2-4-dinitrobenzene [cytosol] | several | - | SLCO1B1 | -
HMR_6188 | HCO3- [cytosol] + prostaglandin D3 [extracellular] + S-glutathionyl-2-4-dinitrobenzene [cytosol] -> HCO3- [extracellular] + prostaglandin D3 [cytosol] + S-glutathionyl-2-4-dinitrobenzene [extracellular] | several | - | SLCO1B1 | -
HMR_6198_REV: (reversible) | HCO3- [extracellular] + prostaglandin F1alpha [cytosol] + S-glutathionyl-ethacrynic acid [extracellular] -> HCO3- [cytosol] + prostaglandin F1alpha [extracellular] + S-glutathionyl-ethacrynic acid [cytosol] | several | - | SLCO1B1 | -
HMR_6189 | HCO3- [cytosol] + prostaglandin D3 [extracellular] + S-glutathionyl-ethacrynic acid [cytosol] -> HCO3- [extracellular] + prostaglandin D3 [cytosol] + S-glutathionyl-ethacrynic acid [extracellular] | several | - | SLCO1B1 | -
HMR_6200_REV: (reversible) | HCO3- [extracellular] + prostaglandin F2alpha [cytosol] + S-glutathionyl-2-4-dinitrobenzene [extracellular] -> HCO3- [cytosol] + prostaglandin F2alpha [extracellular] + S-glutathionyl-2-4-dinitrobenzene [cytosol] | several | - | SLCO1B1 | -
HMR_6191 | HCO3- [cytosol] + prostaglandin E1 [extracellular] + S-glutathionyl-2-4-dinitrobenzene [cytosol] -> HCO3- [extracellular] + prostaglandin E1 [cytosol] + S-glutathionyl-2-4-dinitrobenzene [extracellular] | several | - | SLCO1B1 | -
HMR_6201_REV: (reversible) | HCO3- [extracellular] + prostaglandin F2alpha [cytosol] + S-glutathionyl-ethacrynic acid [extracellular] -> HCO3- [cytosol] + prostaglandin F2alpha [extracellular] + S-glutathionyl-ethacrynic acid [cytosol] | several | - | SLCO1B1 | -
HMR_6192 | HCO3- [cytosol] + prostaglandin E1 [extracellular] + S-glutathionyl-ethacrynic acid [cytosol] -> HCO3- [extracellular] + prostaglandin E1 [cytosol] + S-glutathionyl-ethacrynic acid [extracellular] | several | - | SLCO1B1 | -
HMR_6203_REV: (reversible) | HCO3- [extracellular] + prostaglandin F2beta [cytosol] + S-glutathionyl-2-4-dinitrobenzene [extracellular] -> HCO3- [cytosol] + prostaglandin F2beta [extracellular] + S-glutathionyl-2-4-dinitrobenzene [cytosol] | several | - | SLCO1B1 | -
HMR_6194 | HCO3- [cytosol] + prostaglandin E3 [extracellular] + S-glutathionyl-2-4-dinitrobenzene [cytosol] -> HCO3- [extracellular] + prostaglandin E3 [cytosol] + S-glutathionyl-2-4-dinitrobenzene [extracellular] | several | - | SLCO1B1 | -
HMR_6204_REV: (reversible) | HCO3- [extracellular] + prostaglandin F2beta [cytosol] + S-glutathionyl-ethacrynic acid [extracellular] -> HCO3- [cytosol] + prostaglandin F2beta [extracellular] + S-glutathionyl-ethacrynic acid [cytosol] | several | - | SLCO1B1 | -
HMR_6195 | HCO3- [cytosol] + prostaglandin E3 [extracellular] + S-glutathionyl-ethacrynic acid [cytosol] -> HCO3- [extracellular] + prostaglandin E3 [cytosol] + S-glutathionyl-ethacrynic acid [extracellular] | several | - | SLCO1B1 | -
HMR_6206_REV: (reversible) | HCO3- [extracellular] + prostaglandin G2 [cytosol] + S-glutathionyl-2-4-dinitrobenzene [extracellular] -> HCO3- [cytosol] + prostaglandin G2 [extracellular] + S-glutathionyl-2-4-dinitrobenzene [cytosol] | several | - | SLCO1B1 | -
HMR_6197 | HCO3- [cytosol] + prostaglandin F1alpha [extracellular] + S-glutathionyl-2-4-dinitrobenzene [cytosol] -> HCO3- [extracellular] + prostaglandin F1alpha [cytosol] + S-glutathionyl-2-4-dinitrobenzene [extracellular] | several | - | SLCO1B1 | -
HMR_6207_REV: (reversible) | HCO3- [extracellular] + prostaglandin G2 [cytosol] + S-glutathionyl-ethacrynic acid [extracellular] -> HCO3- [cytosol] + prostaglandin G2 [extracellular] + S-glutathionyl-ethacrynic acid [cytosol] | several | - | SLCO1B1 | -
HMR_6198 | HCO3- [cytosol] + prostaglandin F1alpha [extracellular] + S-glutathionyl-ethacrynic acid [cytosol] -> HCO3- [extracellular] + prostaglandin F1alpha [cytosol] + S-glutathionyl-ethacrynic acid [extracellular] | several | - | SLCO1B1 | -
HMR_6209_REV: (reversible) | HCO3- [extracellular] + prostaglandin H2 [cytosol] + S-glutathionyl-2-4-dinitrobenzene [extracellular] -> HCO3- [cytosol] + prostaglandin H2 [extracellular] + S-glutathionyl-2-4-dinitrobenzene [cytosol] | several | - | SLCO1B1 | -
HMR_6200 | HCO3- [cytosol] + prostaglandin F2alpha [extracellular] + S-glutathionyl-2-4-dinitrobenzene [cytosol] -> HCO3- [extracellular] + prostaglandin F2alpha [cytosol] + S-glutathionyl-2-4-dinitrobenzene [extracellular] | several | - | SLCO1B1 | -
HMR_6210_REV: (reversible) | HCO3- [extracellular] + prostaglandin H2 [cytosol] + S-glutathionyl-ethacrynic acid [extracellular] -> HCO3- [cytosol] + prostaglandin H2 [extracellular] + S-glutathionyl-ethacrynic acid [cytosol] | several | - | SLCO1B1 | -
HMR_6201 | HCO3- [cytosol] + prostaglandin F2alpha [extracellular] + S-glutathionyl-ethacrynic acid [cytosol] -> HCO3- [extracellular] + prostaglandin F2alpha [cytosol] + S-glutathionyl-ethacrynic acid [extracellular] | several | - | SLCO1B1 | -
HMR_6212_REV: (reversible) | HCO3- [extracellular] + prostaglandin I2 [cytosol] + S-glutathionyl-2-4-dinitrobenzene [extracellular] -> HCO3- [cytosol] + prostaglandin I2 [extracellular] + S-glutathionyl-2-4-dinitrobenzene [cytosol] | several | - | SLCO1B1 | -
HMR_6203 | HCO3- [cytosol] + prostaglandin F2beta [extracellular] + S-glutathionyl-2-4-dinitrobenzene [cytosol] -> HCO3- [extracellular] + prostaglandin F2beta [cytosol] + S-glutathionyl-2-4-dinitrobenzene [extracellular] | several | - | SLCO1B1 | -
HMR_6213_REV: (reversible) | HCO3- [extracellular] + prostaglandin I2 [cytosol] + S-glutathionyl-ethacrynic acid [extracellular] -> HCO3- [cytosol] + prostaglandin I2 [extracellular] + S-glutathionyl-ethacrynic acid [cytosol] | several | - | SLCO1B1 | -
HMR_6204 | HCO3- [cytosol] + prostaglandin F2beta [extracellular] + S-glutathionyl-ethacrynic acid [cytosol] -> HCO3- [extracellular] + prostaglandin F2beta [cytosol] + S-glutathionyl-ethacrynic acid [extracellular] | several | - | SLCO1B1 | -
12DHCHOLt_REV: 12-Dehydrocholic acid transport via bicarbonate countertransport (reversible) | HCO3- [extracellular] + 12-Dehydrocholic acid; 12-Oxodeoxycholic acid; 12oxo-3alpha,7alpha-Dihydroxy-5beta-cholan-24-oic acid [cytosol] -> HCO3- [cytosol] + 12-Dehydrocholic acid; 12-Oxodeoxycholic acid; 12oxo-3alpha,7alpha-Dihydroxy-5beta-cholan-24-oic acid [extracellular] | several | - | SLCO1B3 or SLCO1B1 or SLC51A or SLC51B | -
12DHCHOLt: 12-Dehydrocholic acid transport via bicarbonate countertransport | HCO3- [cytosol] + 12-Dehydrocholic acid; 12-Oxodeoxycholic acid; 12oxo-3alpha,7alpha-Dihydroxy-5beta-cholan-24-oic acid [extracellular] -> HCO3- [extracellular] + 12-Dehydrocholic acid; 12-Oxodeoxycholic acid; 12oxo-3alpha,7alpha-Dihydroxy-5beta-cholan-24-oic acid [cytosol] | several | - | SLCO1B3 or SLCO1B1 or SLC51A or SLC51B | -
12DHCHOLabc: 12-Dehydrocholic acid ABC bile acid transporter | ATP [cytosol] + H2O [cytosol] + 12-Dehydrocholic acid; 12-Oxodeoxycholic acid; 12oxo-3alpha,7alpha-Dihydroxy-5beta-cholan-24-oic acid [cytosol] -> ADP [cytosol] + H+ [cytosol] + Pi [cytosol] + 12-Dehydrocholic acid; 12-Oxodeoxycholic acid; 12oxo-3alpha,7alpha-Dihydroxy-5beta-cholan-24-oic acid [extracellular] | several | - | ABCC2 or ABCB11 or ABCC3 or ABCC4 | -
12DHCHOLt2: 12-Dehydrocholic acid transport via sodium cotransport | 2 Na+ [extracellular] + 12-Dehydrocholic acid; 12-Oxodeoxycholic acid; 12oxo-3alpha,7alpha-Dihydroxy-5beta-cholan-24-oic acid [extracellular] -> 2 Na+ [cytosol] + 12-Dehydrocholic acid; 12-Oxodeoxycholic acid; 12oxo-3alpha,7alpha-Dihydroxy-5beta-cholan-24-oic acid [cytosol] | several | - | SLC10A1 or SLC10A2 | -
3DHCDCHOLt_REV: 3-Dehydrochenodeoxycholic acid transport via bicarbonate countertransport (reversible) | HCO3- [extracellular] + 3-Dehydrochenodeoxychollyc acid; 7oxo-3alpha-hydroxy-5beta-cholan-24-oic acid [cytosol] -> HCO3- [cytosol] + 3-Dehydrochenodeoxychollyc acid; 7oxo-3alpha-hydroxy-5beta-cholan-24-oic acid [extracellular] | several | - | SLCO1B3 or SLCO1B1 or SLC51A or SLC51B | -
3DHCDCHOLt: 3-Dehydrochenodeoxycholic acid transport via bicarbonate countertransport | HCO3- [cytosol] + 3-Dehydrochenodeoxychollyc acid; 7oxo-3alpha-hydroxy-5beta-cholan-24-oic acid [extracellular] -> HCO3- [extracellular] + 3-Dehydrochenodeoxychollyc acid; 7oxo-3alpha-hydroxy-5beta-cholan-24-oic acid [cytosol] | several | - | SLCO1B3 or SLCO1B1 or SLC51A or SLC51B | -
3DHCDCHOLabc: 3-Dehydrochenodeoxycholic acid ABC bile acid transporter | ATP [cytosol] + H2O [cytosol] + 3-Dehydrochenodeoxychollyc acid; 7oxo-3alpha-hydroxy-5beta-cholan-24-oic acid [cytosol] -> ADP [cytosol] + H+ [cytosol] + Pi [cytosol] + 3-Dehydrochenodeoxychollyc acid; 7oxo-3alpha-hydroxy-5beta-cholan-24-oic acid [extracellular] | several | - | ABCC2 or ABCB11 or ABCC3 or ABCC4 | -
3DHCDCHOLt2: 3-Dehydrochenodeoxycholic acid transport via sodium cotransport | 2 Na+ [extracellular] + 3-Dehydrochenodeoxychollyc acid; 7oxo-3alpha-hydroxy-5beta-cholan-24-oic acid [extracellular] -> 2 Na+ [cytosol] + 3-Dehydrochenodeoxychollyc acid; 7oxo-3alpha-hydroxy-5beta-cholan-24-oic acid [cytosol] | several | - | SLC10A1 or SLC10A2 | -
3DHCHOLt_REV: 3-Dehydrocholic acid  transport via bicarbonate countertransport (reversible) | HCO3- [extracellular] + 3-Dehydrocholic acid; 3oxo-7alpha,12alpha-Dihydroxy-5beta-cholan-24-oic acid [cytosol] -> HCO3- [cytosol] + 3-Dehydrocholic acid; 3oxo-7alpha,12alpha-Dihydroxy-5beta-cholan-24-oic acid [extracellular] | several | - | SLCO1B3 or SLCO1B1 or SLC51A or SLC51B | -
3DHCHOLt: 3-Dehydrocholic acid  transport via bicarbonate countertransport | HCO3- [cytosol] + 3-Dehydrocholic acid; 3oxo-7alpha,12alpha-Dihydroxy-5beta-cholan-24-oic acid [extracellular] -> HCO3- [extracellular] + 3-Dehydrocholic acid; 3oxo-7alpha,12alpha-Dihydroxy-5beta-cholan-24-oic acid [cytosol] | several | - | SLCO1B3 or SLCO1B1 or SLC51A or SLC51B | -
3DHCHOLabc: 3-Dehydrocholic acid  ABC bile acid transporter | ATP [cytosol] + H2O [cytosol] + 3-Dehydrocholic acid; 3oxo-7alpha,12alpha-Dihydroxy-5beta-cholan-24-oic acid [cytosol] -> ADP [cytosol] + H+ [cytosol] + Pi [cytosol] + 3-Dehydrocholic acid; 3oxo-7alpha,12alpha-Dihydroxy-5beta-cholan-24-oic acid [extracellular] | several | - | ABCC2 or ABCB11 or ABCC3 or ABCC4 | -
3DHCHOLt2: 3-Dehydrocholic acid  transport via sodium cotransport | 2 Na+ [extracellular] + 3-Dehydrocholic acid; 3oxo-7alpha,12alpha-Dihydroxy-5beta-cholan-24-oic acid [extracellular] -> 2 Na+ [cytosol] + 3-Dehydrocholic acid; 3oxo-7alpha,12alpha-Dihydroxy-5beta-cholan-24-oic acid [cytosol] | several | - | SLC10A1 or SLC10A2 | -
3DHDCAt_REV: 3-dehydro-deoxycholic acid transport via bicarbonate countertransport (reversible) | HCO3- [extracellular] + 3-dehydro-Deoxycholate [cytosol] -> HCO3- [cytosol] + 3-dehydro-Deoxycholate [extracellular] | several | - | SLCO1B3 or SLCO1B1 or SLC51A or SLC51B | -
3DHDCAt: 3-dehydro-deoxycholic acid transport via bicarbonate countertransport | HCO3- [cytosol] + 3-dehydro-Deoxycholate [extracellular] -> HCO3- [extracellular] + 3-dehydro-Deoxycholate [cytosol] | several | - | SLCO1B3 or SLCO1B1 or SLC51A or SLC51B | -
3DHDCAabc: 3-dehydro-deoxycholic acid ABC bile acid transporter | ATP [cytosol] + H2O [cytosol] + 3-dehydro-Deoxycholate [cytosol] -> ADP [cytosol] + H+ [cytosol] + Pi [cytosol] + 3-dehydro-Deoxycholate [extracellular] | several | - | ABCC2 or ABCB11 or ABCC3 | -
3DHDCAt2: 3-dehydro-deoxycholic acid transport via sodium cotransport | 2 Na+ [extracellular] + 3-dehydro-Deoxycholate [extracellular] -> 2 Na+ [cytosol] + 3-dehydro-Deoxycholate [cytosol] | several | - | SLC10A1 or SLC10A2 | -
3DHLCAt_REV: 3-dehydro-lithocholic acid transport via bicarbonate countertransport (reversible) | HCO3- [extracellular] + 3-dehydro-Lithocholate [cytosol] -> HCO3- [cytosol] + 3-dehydro-Lithocholate [extracellular] | several | - | SLCO1B3 or SLCO1B1 or SLC51A or SLC51B | -
3DHLCAt: 3-dehydro-lithocholic acid transport via bicarbonate countertransport | HCO3- [cytosol] + 3-dehydro-Lithocholate [extracellular] -> HCO3- [extracellular] + 3-dehydro-Lithocholate [cytosol] | several | - | SLCO1B3 or SLCO1B1 or SLC51A or SLC51B | -
3DHLCAabc: 3-dehydro-lithocholic acid ABC bile acid transporter | ATP [cytosol] + H2O [cytosol] + 3-dehydro-Lithocholate [cytosol] -> ADP [cytosol] + H+ [cytosol] + Pi [cytosol] + 3-dehydro-Lithocholate [extracellular] | several | - | ABCC2 or ABCB11 or ABCC3 | -
3DHLCAt2: 3-dehydro-lithocholic acid transport via sodium cotransport | 2 Na+ [extracellular] + 3-dehydro-Lithocholate [extracellular] -> 2 Na+ [cytosol] + 3-dehydro-Lithocholate [cytosol] | several | - | SLC10A1 or SLC10A2 | -
7DHCDCHOLt_REV: 7-Dehydrochenodeoxycholic acid transport via bicarbonate countertransport (reversible) | HCO3- [extracellular] + 7-Dehydrochenodeoxycholic acid; 7oxo-3alpha-hydroxy-5beta-cholan-24-oic acid [cytosol] -> HCO3- [cytosol] + 7-Dehydrochenodeoxycholic acid; 7oxo-3alpha-hydroxy-5beta-cholan-24-oic acid [extracellular] | several | - | SLCO1B3 or SLCO1B1 or SLC51A or SLC51B | -
7DHCDCHOLt: 7-Dehydrochenodeoxycholic acid transport via bicarbonate countertransport | HCO3- [cytosol] + 7-Dehydrochenodeoxycholic acid; 7oxo-3alpha-hydroxy-5beta-cholan-24-oic acid [extracellular] -> HCO3- [extracellular] + 7-Dehydrochenodeoxycholic acid; 7oxo-3alpha-hydroxy-5beta-cholan-24-oic acid [cytosol] | several | - | SLCO1B3 or SLCO1B1 or SLC51A or SLC51B | -
7DHCDCHOLabc: 7-Dehydrochenodeoxycholic acid ABC bile acid transporter | ATP [cytosol] + H2O [cytosol] + 7-Dehydrochenodeoxycholic acid; 7oxo-3alpha-hydroxy-5beta-cholan-24-oic acid [cytosol] -> ADP [cytosol] + H+ [cytosol] + Pi [cytosol] + 7-Dehydrochenodeoxycholic acid; 7oxo-3alpha-hydroxy-5beta-cholan-24-oic acid [extracellular] | several | - | ABCC2 or ABCB11 or ABCC3 or ABCC4 | -
7DHCDCHOLt2: 7-Dehydrochenodeoxycholic acid transport via sodium cotransport | 2 Na+ [extracellular] + 7-Dehydrochenodeoxycholic acid; 7oxo-3alpha-hydroxy-5beta-cholan-24-oic acid [extracellular] -> 2 Na+ [cytosol] + 7-Dehydrochenodeoxycholic acid; 7oxo-3alpha-hydroxy-5beta-cholan-24-oic acid [cytosol] | several | - | SLC10A1 or SLC10A2 | -
7DHCHOLt_REV: 7-Dehydrocholic acid transport via bicarbonate countertransport (reversible) | HCO3- [extracellular] + 7-Dehydrocholic acid; 7-Oxodeoxycholic acid; 7oxo-3alpha,12alpha-Dihydroxy-5beta-cholan-24-oic acid [cytosol] -> HCO3- [cytosol] + 7-Dehydrocholic acid; 7-Oxodeoxycholic acid; 7oxo-3alpha,12alpha-Dihydroxy-5beta-cholan-24-oic acid [extracellular] | several | - | SLCO1B3 or SLCO1B1 or SLC51A or SLC51B | -
7DHCHOLt: 7-Dehydrocholic acid transport via bicarbonate countertransport | HCO3- [cytosol] + 7-Dehydrocholic acid; 7-Oxodeoxycholic acid; 7oxo-3alpha,12alpha-Dihydroxy-5beta-cholan-24-oic acid [extracellular] -> HCO3- [extracellular] + 7-Dehydrocholic acid; 7-Oxodeoxycholic acid; 7oxo-3alpha,12alpha-Dihydroxy-5beta-cholan-24-oic acid [cytosol] | several | - | SLCO1B3 or SLCO1B1 or SLC51A or SLC51B | -
7DHCHOLabc: 7-Dehydrocholic acid ABC bile acid transporter | ATP [cytosol] + H2O [cytosol] + 7-Dehydrocholic acid; 7-Oxodeoxycholic acid; 7oxo-3alpha,12alpha-Dihydroxy-5beta-cholan-24-oic acid [cytosol] -> ADP [cytosol] + H+ [cytosol] + Pi [cytosol] + 7-Dehydrocholic acid; 7-Oxodeoxycholic acid; 7oxo-3alpha,12alpha-Dihydroxy-5beta-cholan-24-oic acid [extracellular] | several | - | ABCC2 or ABCB11 or ABCC3 or ABCC4 | -
7DHCHOLt2: 7-Dehydrocholic acid transport via sodium cotransport | 2 Na+ [extracellular] + 7-Dehydrocholic acid; 7-Oxodeoxycholic acid; 7oxo-3alpha,12alpha-Dihydroxy-5beta-cholan-24-oic acid [extracellular] -> 2 Na+ [cytosol] + 7-Dehydrocholic acid; 7-Oxodeoxycholic acid; 7oxo-3alpha,12alpha-Dihydroxy-5beta-cholan-24-oic acid [cytosol] | several | - | SLC10A1 or SLC10A2 | -
CA3St_REV: Cholic acid 3-sulfate transport via bicarbonate countertransport (reversible) | HCO3- [extracellular] + Cholic acid 3-sulfate [cytosol] -> HCO3- [cytosol] + Cholic acid 3-sulfate [extracellular] | several | - | SLCO1B3 or SLCO1B1 | -
CA3St: Cholic acid 3-sulfate transport via bicarbonate countertransport | HCO3- [cytosol] + Cholic acid 3-sulfate [extracellular] -> HCO3- [extracellular] + Cholic acid 3-sulfate [cytosol] | several | - | SLCO1B3 or SLCO1B1 | -
CA3Sabc: Cholic acid 3-sulfate ABC bile acid transporter | ATP [cytosol] + H2O [cytosol] + Cholic acid 3-sulfate [cytosol] -> ADP [cytosol] + H+ [cytosol] + Pi [cytosol] + Cholic acid 3-sulfate [extracellular] | several | - | ABCC2 or ABCC3 or ABCG2 or ABCC4 | -
HC02220t_REV: Chenodeoxycholic acid 3-sulfate transport via bicarbonate countertransport (reversible) | HCO3- [extracellular] + sulfochenodeoxycholate [cytosol] -> HCO3- [cytosol] + sulfochenodeoxycholate [extracellular] | several | - | SLCO1B3 or SLCO1B1 | -
HMR_6206 | HCO3- [cytosol] + prostaglandin G2 [extracellular] + S-glutathionyl-2-4-dinitrobenzene [cytosol] -> HCO3- [extracellular] + prostaglandin G2 [cytosol] + S-glutathionyl-2-4-dinitrobenzene [extracellular] | several | - | SLCO1B1 | -
COPROSTt_REV: Coprostanol transport via bicarbonate countertransport (reversible) | HCO3- [extracellular] + Coprostanol [cytosol] -> HCO3- [cytosol] + Coprostanol [extracellular] | several | - | SLCO1B3 or SLCO1B1 or SLC51A or SLC51B | -
COPROSTt: Coprostanol transport via bicarbonate countertransport | HCO3- [cytosol] + Coprostanol [extracellular] -> HCO3- [extracellular] + Coprostanol [cytosol] | several | - | SLCO1B3 or SLCO1B1 or SLC51A or SLC51B | -
COPROSTabc: Coprostanol ABC bile acid transporter | ATP [cytosol] + H2O [cytosol] + Coprostanol [cytosol] -> ADP [cytosol] + H+ [cytosol] + Pi [cytosol] + Coprostanol [extracellular] | several | - | ABCC2 or ABCB11 or ABCC3 or ABCC4 | -
COPROSTt2: Coprostanol transport via sodium cotransport | 2 Na+ [extracellular] + Coprostanol [extracellular] -> 2 Na+ [cytosol] + Coprostanol [cytosol] | several | - | SLC10A1 or SLC10A2 | -
DCA3St_REV: Deoxycholic acid 3-sulfate transport via bicarbonate countertransport (reversible) | HCO3- [extracellular] + Deoxycholic acid 3-sulfate [cytosol] -> HCO3- [cytosol] + Deoxycholic acid 3-sulfate [extracellular] | several | - | SLCO1B3 or SLCO1B1 | -
DCA3St: Deoxycholic acid 3-sulfate transport via bicarbonate countertransport | HCO3- [cytosol] + Deoxycholic acid 3-sulfate [extracellular] -> HCO3- [extracellular] + Deoxycholic acid 3-sulfate [cytosol] | several | - | SLCO1B3 or SLCO1B1 | -
DCA3Sabc: Deoxycholic acid 3-sulfate ABC bile acid transporter | ATP [cytosol] + H2O [cytosol] + Deoxycholic acid 3-sulfate [cytosol] -> ADP [cytosol] + H+ [cytosol] + Pi [cytosol] + Deoxycholic acid 3-sulfate [extracellular] | several | - | ABCC2 or ABCC3 or ABCG2 or ABCC4 | -
GCA3St_REV: Glycocholic acid 3-sulfate transport via bicarbonate countertransport (reversible) | HCO3- [extracellular] + Glycocholic acid 3-sulfate [cytosol] -> HCO3- [cytosol] + Glycocholic acid 3-sulfate [extracellular] | several | - | SLCO1B3 or SLCO1B1 | -
GCA3St: Glycocholic acid 3-sulfate transport via bicarbonate countertransport | HCO3- [cytosol] + Glycocholic acid 3-sulfate [extracellular] -> HCO3- [extracellular] + Glycocholic acid 3-sulfate [cytosol] | several | - | SLCO1B3 or SLCO1B1 | -
GCA3Sabc: Glycocholic acid 3-sulfate ABC bile acid transporter | ATP [cytosol] + H2O [cytosol] + Glycocholic acid 3-sulfate [cytosol] -> ADP [cytosol] + H+ [cytosol] + Pi [cytosol] + Glycocholic acid 3-sulfate [extracellular] | several | - | ABCC2 or ABCC3 or ABCG2 or ABCC4 | -
GCDCA3St_REV: Glycochenodeoxycholic acid 3-sulfate via bicarbonate countertransport (reversible) | HCO3- [extracellular] + Glycochenodeoxycholic acid 3-sulfate [cytosol] -> HCO3- [cytosol] + Glycochenodeoxycholic acid 3-sulfate [extracellular] | several | - | SLCO1B3 or SLCO1B1 | -
GCDCA3St: Glycochenodeoxycholic acid 3-sulfate via bicarbonate countertransport | HCO3- [cytosol] + Glycochenodeoxycholic acid 3-sulfate [extracellular] -> HCO3- [extracellular] + Glycochenodeoxycholic acid 3-sulfate [cytosol] | several | - | SLCO1B3 or SLCO1B1 | -
GCDCA3Sabc: Glycochenodeoxycholic acid 3-sulfate ABC bile acid transporter | ATP [cytosol] + H2O [cytosol] + Glycochenodeoxycholic acid 3-sulfate [cytosol] -> ADP [cytosol] + H+ [cytosol] + Pi [cytosol] + Glycochenodeoxycholic acid 3-sulfate [extracellular] | several | - | ABCC2 or ABCC3 or ABCG2 or ABCC4 | -
GDCA3St_REV: Glycodeoxycholic acid 3-sulfate via bicarbonate countertransport (reversible) | HCO3- [extracellular] + Glycodeoxycholic acid 3-sulfate [cytosol] -> HCO3- [cytosol] + Glycodeoxycholic acid 3-sulfate [extracellular] | several | - | SLCO1B3 or SLCO1B1 | -
GDCA3St: Glycodeoxycholic acid 3-sulfate via bicarbonate countertransport | HCO3- [cytosol] + Glycodeoxycholic acid 3-sulfate [extracellular] -> HCO3- [extracellular] + Glycodeoxycholic acid 3-sulfate [cytosol] | several | - | SLCO1B3 or SLCO1B1 | -
GDCA3Sabc: Glycodeoxycholic acid 3-sulfate ABC bile acid transporter | ATP [cytosol] + H2O [cytosol] + Glycodeoxycholic acid 3-sulfate [cytosol] -> ADP [cytosol] + H+ [cytosol] + Pi [cytosol] + Glycodeoxycholic acid 3-sulfate [extracellular] | several | - | ABCC2 or ABCC3 or ABCG2 or ABCC4 | -
GUDCA3St_REV: Glycoursodeoxycholic acid 3-sulfate via bicarbonate countertransport (reversible) | HCO3- [extracellular] + Glycoursodeoxycholic acid 3-sulfate [cytosol] -> HCO3- [cytosol] + Glycoursodeoxycholic acid 3-sulfate [extracellular] | several | - | SLCO1B3 or SLCO1B1 | -
GUDCA3St: Glycoursodeoxycholic acid 3-sulfate via bicarbonate countertransport | HCO3- [cytosol] + Glycoursodeoxycholic acid 3-sulfate [extracellular] -> HCO3- [extracellular] + Glycoursodeoxycholic acid 3-sulfate [cytosol] | several | - | SLCO1B3 or SLCO1B1 | -
GUDCA3Sabc: Glycoursodeoxycholic acid 3-sulfate ABC bile acid transporter | ATP [cytosol] + H2O [cytosol] + Glycoursodeoxycholic acid 3-sulfate [cytosol] -> ADP [cytosol] + H+ [cytosol] + Pi [cytosol] + Glycoursodeoxycholic acid 3-sulfate [extracellular] | several | - | ABCC2 or ABCC3 or ABCG2 or ABCC4 | -
HYOCHOLt_REV: hyocholic acid transport via bicarbonate countertransport (reversible) | HCO3- [extracellular] + Hyocholic acid; gamma-Muricholate [cytosol] -> HCO3- [cytosol] + Hyocholic acid; gamma-Muricholate [extracellular] | several | - | SLCO1B3 or SLCO1B1 or SLC51A or SLC51B | -
HYOCHOLt: hyocholic acid transport via bicarbonate countertransport | HCO3- [cytosol] + Hyocholic acid; gamma-Muricholate [extracellular] -> HCO3- [extracellular] + Hyocholic acid; gamma-Muricholate [cytosol] | several | - | SLCO1B3 or SLCO1B1 or SLC51A or SLC51B | -
HYOCHOLabc: hyocholic acid ABC bile acid transporter | ATP [cytosol] + H2O [cytosol] + Hyocholic acid; gamma-Muricholate [cytosol] -> ADP [cytosol] + H+ [cytosol] + Pi [cytosol] + Hyocholic acid; gamma-Muricholate [extracellular] | several | - | ABCC2 or ABCB11 or ABCC3 | -
HYOCHOLt2: hyocholic acid transport via sodium cotransport | 2 Na+ [extracellular] + Hyocholic acid; gamma-Muricholate [extracellular] -> 2 Na+ [cytosol] + Hyocholic acid; gamma-Muricholate [cytosol] | several | - | SLC10A1 or SLC10A2 | -
HYOCHOLtr: Bile salt transport (hyocholic acid) | Hyocholic acid; gamma-Muricholate [cytosol] -> Hyocholic acid; gamma-Muricholate [endoplasmic reticulum] | several | - | - | -
HYOCHOLtr_REV: Bile salt transport (hyocholic acid) (reversible) | Hyocholic acid; gamma-Muricholate [endoplasmic reticulum] -> Hyocholic acid; gamma-Muricholate [cytosol] | several | - | - | -
ICDCHOLt_REV: Isochenodeoxycholic acid transport via bicarbonate countertransport (reversible) | HCO3- [extracellular] + Isochenodeoxycholic acid; 3beta,7alpha-Dihydroxy-5beta-cholanic acid [cytosol] -> HCO3- [cytosol] + Isochenodeoxycholic acid; 3beta,7alpha-Dihydroxy-5beta-cholanic acid [extracellular] | several | - | SLCO1B3 or SLCO1B1 or SLC51A or SLC51B | -
ICDCHOLt: Isochenodeoxycholic acid transport via bicarbonate countertransport | HCO3- [cytosol] + Isochenodeoxycholic acid; 3beta,7alpha-Dihydroxy-5beta-cholanic acid [extracellular] -> HCO3- [extracellular] + Isochenodeoxycholic acid; 3beta,7alpha-Dihydroxy-5beta-cholanic acid [cytosol] | several | - | SLCO1B3 or SLCO1B1 or SLC51A or SLC51B | -
ICDCHOLabc: Isochenodeoxycholic acid ABC bile acid transporter | ATP [cytosol] + H2O [cytosol] + Isochenodeoxycholic acid; 3beta,7alpha-Dihydroxy-5beta-cholanic acid [cytosol] -> ADP [cytosol] + H+ [cytosol] + Pi [cytosol] + Isochenodeoxycholic acid; 3beta,7alpha-Dihydroxy-5beta-cholanic acid [extracellular] | several | - | ABCC2 or ABCB11 or ABCC3 or ABCC4 | -
ICDCHOLt2: Isochenodeoxycholic acid transport via sodium cotransport | 2 Na+ [extracellular] + Isochenodeoxycholic acid; 3beta,7alpha-Dihydroxy-5beta-cholanic acid [extracellular] -> 2 Na+ [cytosol] + Isochenodeoxycholic acid; 3beta,7alpha-Dihydroxy-5beta-cholanic acid [cytosol] | several | - | SLC10A1 or SLC10A2 | -
ISOCHOLt_REV: Isocholic acid transport via bicarbonate countertransport (reversible) | HCO3- [extracellular] + Isochenodeoxycholic acid; 3beta,7alpha,12alpha-Trihydroxy-5beta-cholanic acid [cytosol] -> HCO3- [cytosol] + Isochenodeoxycholic acid; 3beta,7alpha,12alpha-Trihydroxy-5beta-cholanic acid [extracellular] | several | - | SLCO1B3 or SLCO1B1 or SLC51A or SLC51B | -
ISOCHOLt: Isocholic acid transport via bicarbonate countertransport | HCO3- [cytosol] + Isochenodeoxycholic acid; 3beta,7alpha,12alpha-Trihydroxy-5beta-cholanic acid [extracellular] -> HCO3- [extracellular] + Isochenodeoxycholic acid; 3beta,7alpha,12alpha-Trihydroxy-5beta-cholanic acid [cytosol] | several | - | SLCO1B3 or SLCO1B1 or SLC51A or SLC51B | -
ISOCHOLabc: Isocholic acid ABC bile acid transporter | ATP [cytosol] + H2O [cytosol] + Isochenodeoxycholic acid; 3beta,7alpha,12alpha-Trihydroxy-5beta-cholanic acid [cytosol] -> ADP [cytosol] + H+ [cytosol] + Pi [cytosol] + Isochenodeoxycholic acid; 3beta,7alpha,12alpha-Trihydroxy-5beta-cholanic acid [extracellular] | several | - | ABCC2 or ABCB11 or ABCC3 or ABCC4 | -
ISOCHOLt2: Isocholic acid transport via sodium cotransport | 2 Na+ [extracellular] + Isochenodeoxycholic acid; 3beta,7alpha,12alpha-Trihydroxy-5beta-cholanic acid [extracellular] -> 2 Na+ [cytosol] + Isochenodeoxycholic acid; 3beta,7alpha,12alpha-Trihydroxy-5beta-cholanic acid [cytosol] | several | - | SLC10A1 or SLC10A2 | -
LCA3St_REV: Lithocholic acid 3-sulfate transport via bicarbonate countertransport (reversible) | HCO3- [extracellular] + Lithocholic acid 3-sulfate [cytosol] -> HCO3- [cytosol] + Lithocholic acid 3-sulfate [extracellular] | several | - | SLCO1B3 or SLCO1B1 | -
LCA3St: Lithocholic acid 3-sulfate transport via bicarbonate countertransport | HCO3- [cytosol] + Lithocholic acid 3-sulfate [extracellular] -> HCO3- [extracellular] + Lithocholic acid 3-sulfate [cytosol] | several | - | SLCO1B3 or SLCO1B1 | -
LCA3Sabc: Lithocholic acid 3-sulfate ABC bile acid transporter | ATP [cytosol] + H2O [cytosol] + Lithocholic acid 3-sulfate [cytosol] -> ADP [cytosol] + H+ [cytosol] + Pi [cytosol] + Lithocholic acid 3-sulfate [extracellular] | several | - | ABCC2 or ABCC3 or ABCG2 or ABCC4 | -
TCA3St_REV: Taurocholic acid 3-sulfate transport via bicarbonate countertransport (reversible) | HCO3- [extracellular] + Taurocholic acid 3-sulfate [cytosol] -> HCO3- [cytosol] + Taurocholic acid 3-sulfate [extracellular] | several | - | SLCO1B3 or SLCO1B1 | -
HMR_6207 | HCO3- [cytosol] + prostaglandin G2 [extracellular] + S-glutathionyl-ethacrynic acid [cytosol] -> HCO3- [extracellular] + prostaglandin G2 [cytosol] + S-glutathionyl-ethacrynic acid [extracellular] | several | - | SLCO1B1 | -
TCDCA3St_REV: Taurochenodeoxycholic acid 3-sulfate transport via bicarbonate countertransport (reversible) | HCO3- [extracellular] + Taurochenodeoxycholic acid 3-sulfate [cytosol] -> HCO3- [cytosol] + Taurochenodeoxycholic acid 3-sulfate [extracellular] | several | - | SLCO1B3 or SLCO1B1 | -
HMR_6209 | HCO3- [cytosol] + prostaglandin H2 [extracellular] + S-glutathionyl-2-4-dinitrobenzene [cytosol] -> HCO3- [extracellular] + prostaglandin H2 [cytosol] + S-glutathionyl-2-4-dinitrobenzene [extracellular] | several | - | SLCO1B1 | -
TDCA3St_REV: Taurodeoxycholic acid 3-sulfate transport via bicarbonate countertransport (reversible) | HCO3- [extracellular] + Taurodeoxycholic acid 3-sulfate [cytosol] -> HCO3- [cytosol] + Taurodeoxycholic acid 3-sulfate [extracellular] | several | - | SLCO1B3 or SLCO1B1 | -
HMR_6210 | HCO3- [cytosol] + prostaglandin H2 [extracellular] + S-glutathionyl-ethacrynic acid [cytosol] -> HCO3- [extracellular] + prostaglandin H2 [cytosol] + S-glutathionyl-ethacrynic acid [extracellular] | several | - | SLCO1B1 | -
THYOCHOLt_REV: taurohyocholic acid transport via bicarbonate countertransport (reversible) | HCO3- [extracellular] + Taurohyocholic acid; N-(3alpha,6alpha,7alpha-Trihydroxy-5beta-cholan-24-oyl)taurine [cytosol] -> HCO3- [cytosol] + Taurohyocholic acid; N-(3alpha,6alpha,7alpha-Trihydroxy-5beta-cholan-24-oyl)taurine [extracellular] | several | - | SLCO1B3 or SLCO1B1 or SLC51A or SLC51B | -
HMR_6212 | HCO3- [cytosol] + prostaglandin I2 [extracellular] + S-glutathionyl-2-4-dinitrobenzene [cytosol] -> HCO3- [extracellular] + prostaglandin I2 [cytosol] + S-glutathionyl-2-4-dinitrobenzene [extracellular] | several | - | SLCO1B1 | -
TUDCA3St_REV: Tauroursodeoxycholic acid 3-sulfate transport via bicarbonate countertransport (reversible) | HCO3- [extracellular] + Tauroursodeoxycholic acid 3-sulfate [cytosol] -> HCO3- [cytosol] + Tauroursodeoxycholic acid 3-sulfate [extracellular] | several | - | SLCO1B3 or SLCO1B1 | -
HMR_6213 | HCO3- [cytosol] + prostaglandin I2 [extracellular] + S-glutathionyl-ethacrynic acid [cytosol] -> HCO3- [extracellular] + prostaglandin I2 [cytosol] + S-glutathionyl-ethacrynic acid [extracellular] | several | - | SLCO1B1 | -
UCHOLt_REV: Ursocholic acid transport via bicarbonate countertransport (reversible) | HCO3- [extracellular] + Ursocholic acid; 3alpha,7beta,12alpha-Trihydroxy-5beta-cholan-24-oic acid; 3alpha,7beta,12alpha-Trihydroxy-5beta-cholanic acid; 7beta-Hydroxyisocholic acid; 7-Epicholic acid [cytosol] -> HCO3- [cytosol] + Ursocholic acid; 3alpha,7beta,12alpha-Trihydroxy-5beta-cholan-24-oic acid; 3alpha,7beta,12alpha-Trihydroxy-5beta-cholanic acid; 7beta-Hydroxyisocholic acid; 7-Epicholic acid [extracellular] | several | - | SLCO1B3 or SLCO1B1 or SLC51A or SLC51B | -
HMR_6532 | 2 chloride [extracellular] + HCO3- [cytosol] -> 2 chloride [cytosol] + HCO3- [extracellular] | several | - | SLC4A8 or SLC4A10 or SLC26A6 | -
UDCA3St_REV: Ursodeoxycholic acid 3-sulfate transport via bicarbonate countertransport (reversible) | HCO3- [extracellular] + Ursodeoxycholic acid 3-sulfate [cytosol] -> HCO3- [cytosol] + Ursodeoxycholic acid 3-sulfate [extracellular] | several | - | SLCO1B3 or SLCO1B1 | -
HMR_6534 | chloride [extracellular] + 2 HCO3- [cytosol] -> chloride [cytosol] + 2 HCO3- [extracellular] | several | - | SLC26A8 or SLC26A7 or SLC26A2 or SLC26A9 | -
UDCHOLt_REV: Ursodeoxycholic acid transport via bicarbonate countertransport (reversible) | HCO3- [extracellular] + ursodeoxycholate [cytosol] -> HCO3- [cytosol] + ursodeoxycholate [extracellular] | several | - | SLCO1B3 or SLCO1B1 or SLC51A or SLC51B | -
HMR_7651 | estradiol-17beta 3-glucuronide [extracellular] + HCO3- [cytosol] -> estradiol-17beta 3-glucuronide [cytosol] + HCO3- [extracellular] | several | - | SLCO1A2 or SLCO4A1 or SLCO1B3 or SLCO1B1 or SLCO1C1 | -
HMR_7650 | ATP [cytosol] + estradiol-17beta 3-glucuronide [cytosol] + H2O [cytosol] -> ADP [cytosol] + estradiol-17beta 3-glucuronide [extracellular] + H+ [cytosol] + Pi [cytosol] | several | - | ABCC4 | -
ESTRAABCtc: 17Beta-Estradiol 3-Glucosiduronic Acid Transport by ABCa8 | ATP [cytosol] + estradiol-17beta 3-glucuronide [extracellular] + H2O [cytosol] -> ADP [cytosol] + estradiol-17beta 3-glucuronide [cytosol] + H+ [cytosol] + Pi [cytosol] | several | - | ABCA8 | -
HMR_7649 | estradiol-17beta 3-glucuronide [cytosol] -> estradiol-17beta 3-glucuronide [endoplasmic reticulum] | several | - | SLCO1A2 or SLCO4A1 or SLCO1B3 or SLCO1B1 or SLCO1C1 | -
HMR_7649_REV: (reversible) | estradiol-17beta 3-glucuronide [endoplasmic reticulum] -> estradiol-17beta 3-glucuronide [cytosol] | several | - | SLCO1A2 or SLCO4A1 or SLCO1B3 or SLCO1B1 or SLCO1C1 | -
HMR_7902 | 2 HCO3- [cytosol] + oxalate [extracellular] -> 2 HCO3- [extracellular] + oxalate [cytosol] | several | - | SLC26A3 or SLC26A1 or SLC26A2 | -
HMR_6531 | 2 chloride [extracellular] + oxalate [cytosol] -> 2 chloride [cytosol] + oxalate [extracellular] | several | - | SLC26A6 | -
HMR_8736 | oxalate [cytosol] + 2 sulfate [extracellular] -> oxalate [extracellular] + 2 sulfate [cytosol] | several | - | SLC26A6 | -
HMR_1913 | 2 ATP [cytosol] + 2 H2O [cytosol] + sulfate [cytosol] -> 2 ADP [cytosol] + 2 H+ [cytosol] + 2 Pi [cytosol] + sulfate [extracellular] | several | - | - | -
HMR_7699 | 2 Na+ [extracellular] + sulfate [extracellular] -> 2 Na+ [cytosol] + sulfate [cytosol] | several | - | SLC13A1 or SLC13A4 | -
HMR_6530 | chloride [extracellular] + 2 sulfate [cytosol] -> chloride [cytosol] + 2 sulfate [extracellular] | several | - | SLC26A6 | -
HMR_7700 | 3 Na+ [extracellular] + sulfate [extracellular] -> 3 Na+ [cytosol] + sulfate [cytosol] | several | - | SLC13A1 | -
HMR_7770 | sulfate [cytosol] -> sulfate [lysosome] | several | - | - | -
HMR_7770_REV: (reversible) | sulfate [lysosome] -> sulfate [cytosol] | several | - | - | -
r1162: Active Transport | ATP [cytosol] + H2O [cytosol] + sulfate [cytosol] -> ADP [cytosol] + H+ [cytosol] + Pi [cytosol] + sulfate [extracellular] | several | 4.1.3.6 | - | -
HMR_9590 | 2 H+ [extracellular] + sulfate [extracellular] -> 2 H+ [cytosol] + sulfate [cytosol] | several | - | SLC26A1 or SLC26A2 | -
5HOXINDOAtr: Transport of 5-Hydroxyindoleacetate | sulfate [cytosol] + 5-hydroxyindoleacetate [extracellular] -> 5-hydroxyindoleacetate [cytosol] + sulfate [extracellular] | several | - | SLC4A1 | -
5HOXINDOAtr_REV: Transport of 5-Hydroxyindoleacetate  (reversible) | 5-hydroxyindoleacetate [cytosol] + sulfate [extracellular] -> sulfate [cytosol] + 5-hydroxyindoleacetate [extracellular] | several | - | SLC4A1 | -
QULNtr: Transport of Quinolinic Acid | sulfate [cytosol] + quinolinate [extracellular] -> quinolinate [cytosol] + sulfate [extracellular] | several | - | SLC22A6 | -
QULNtr_REV: Transport of Quinolinic Acid (reversible) | quinolinate [cytosol] + sulfate [extracellular] -> sulfate [cytosol] + quinolinate [extracellular] | several | - | SLC22A6 | -
HMR_4863_REV: (reversible) | succinate [mitochondria] + sulfate [cytosol] -> succinate [cytosol] + sulfate [mitochondria] | several | - | SLC25A10 | -
HMR_4862 | Pi [mitochondria] + succinate [cytosol] -> Pi [cytosol] + succinate [mitochondria] | several | - | SLC25A10 | -
HMR_4854 | fumarate [cytosol] + succinate [mitochondria] -> fumarate [mitochondria] + succinate [cytosol] | several | - | SLC25A10 | -
HMR_4854_REV: (reversible) | fumarate [mitochondria] + succinate [cytosol] -> fumarate [cytosol] + succinate [mitochondria] | several | - | SLC25A10 | -
HMR_3971 | fumarate [cytosol] + Pi [mitochondria] -> fumarate [mitochondria] + Pi [cytosol] | several | - | SLC25A10 | -
HMR_4855_REV: (reversible) | fumarate [mitochondria] + malate [cytosol] -> fumarate [cytosol] + malate [mitochondria] | several | - | SLC25A11 | -
HMR_4855 | fumarate [cytosol] + malate [mitochondria] -> fumarate [mitochondria] + malate [cytosol] | several | - | SLC25A11 | -
HMR_6521_REV: (reversible) | fumarate [mitochondria] + thiosulfate [cytosol] -> fumarate [cytosol] + thiosulfate [mitochondria] | several | - | SLC25A10 | -
HMR_6521 | fumarate [cytosol] + thiosulfate [mitochondria] -> fumarate [mitochondria] + thiosulfate [cytosol] | several | - | SLC25A10 | -
HMR_8741_REV: (reversible) | fumarate [mitochondria] + sulfite [cytosol] -> fumarate [cytosol] + sulfite [mitochondria] | several | - | SLC25A10 | -